peptidoglycan recycling I in an organism or community that the file does not name
Subsystem of GCA_000165735.1 (dienerlab/2026_strain_course), a genome-scale metabolic model of an organism or community that the file does not name. It holds 10 reactions and 6 genes.

reaction | equation | compartment | EC | gene rule | PMID
rxn01485_c0: D-Glucosamine 1-phosphate 1,6-phosphomutase | D-Glucosamine1-phosphate <-> D-Glucosamine phosphate | cytosol | 5.4.2.10 | GL538208_1_142 | -
rxn03504_c0: N-Acetyl-D-galactosamine 6-phosphate amidohydrolase | H2O + N-Acetyl-D-galactosamine 6-phosphate <-> Acetate + D-Galactosamine 6-phosphate | cytosol | 3.5.1.25 | GL538212_1_83 | -
rxn03638_c0: Acetyl-CoA:D-glucosamine-1-phosphate N-acetyltransferase | Acetyl-CoA + D-Glucosamine1-phosphate -> H+ + CoA + N-Acetyl-D-glucosamine1-phosphate | cytosol | 2.3.1.157 | GL538185_1_107 | -
rxn00293_c0: UTP:N-acetyl-alpha-D-glucosamine-1-phosphate uridylyltransferase | UTP + N-Acetyl-D-glucosamine1-phosphate <-> PPi + UDP-N-acetylglucosamine | cytosol | 2.7.7.23 | GL538185_1_107 | -
rxn00461_c0: Phosphoenolpyruvate:UDP-N-acetyl-D-glucosamine 1-carboxyvinyl-transferase | Phosphoenolpyruvate + UDP-N-acetylglucosamine -> Phosphate + UDP-N-acetylglucosamine enolpyruvate | cytosol | 2.5.1.7 | GL538208_1_243 | -
rxn02284_c0: UDP-N-acetylmuramate:NADP+ oxidoreductase | H+ + NADH + UDP-N-acetylglucosamine enolpyruvate -> NAD + UDP-MurNAc | cytosol | 1.3.1.98 | GL538191_1_4 | -
rxn02285_c0: UDP-N-acetylmuramate:NADP+ oxidoreductase | H+ + NADPH + UDP-N-acetylglucosamine enolpyruvate -> NADP + UDP-MurNAc | cytosol | 1.3.1.98 | GL538191_1_4 | -
rxn08044_c0: N-acetylmuramate 6-phosphate hydro-lyase (N-acetyl-D-glucosamine 6-phosphate forming) | H2O + MurNAc 6-phosphate -> H+ + N-Acetyl-D-glucosamine 6-phosphate + D-Lactate | cytosol | 4.2.1.126 | GL538208_1_51 | -
rxn01484_c0: N-Acetyl-D-glucosamine-6-phosphate amidohydrolase | H2O + N-Acetyl-D-glucosamine 6-phosphate -> Acetate + D-Glucosamine phosphate | cytosol | 3.5.1.25 | GL538212_1_83 | -
rxn15745_c0: N-acetylmuramate 6-phosphate hydro-lyase (N-acetyl-D-glucosamine 6-phosphate forming) | H2O + 2-acetamido-3-O-[(1R)-1-carboxylatoethyl]-2-deoxy-6-O-phosphonato-beta-D-glucopyranose -> N-Acetyl-D-glucosamine 6-phosphate + D-Lactate | cytosol | 4.2.1.126 | GL538208_1_51 | -

Genes: GL538185_1_107, GL538208_1_243, GL538212_1_83, GL538208_1_142, GL538191_1_4, GL538208_1_51